One subsystem of UTI89 (AuReMe/MeneVal), a genome-scale metabolic model of an organism or community that the file does not name: 9 reactions and 19 genes.

1. enolase
   2-phospho-D-glycerate <=> H2O + phosphoenolpyruvate  (cytosol)
   Genes: (UTI89_C1768) or (UTI89_C3148) or (UTI89_C4552)

2. pyruvate kinase I
   H+ + phosphoenolpyruvate + ADP => pyruvate + ATP  (cytosol)
   Genes: (UTI89_C2058) or (UTI89_C1868)

3. 2,3-bisphosphoglycerate-independent phosphoglycerate mutase
   2-phospho-D-glycerate <=> 3-phospho-D-glycerate  (cytosol)
   Genes: (UTI89_C4157) or (UTI89_C0752) or (UTI89_C5168)

4. transketolase II
   D-sedoheptulose 7-phosphate + D-glyceraldehyde 3-phosphate <=> D-ribose 5-phosphate + D-xylulose 5-phosphate  (cytosol)
   Genes: (UTI89_C2789 and UTI89_C4400) or (UTI89_C3323) or (UTI89_C4400) or (UTI89_C2789)

5. ribose 5-phosphate isomerase B
   D-ribose 5-phosphate <=> D-ribulose 5-phosphate  (cytosol)
   Genes: (UTI89_C3300) or (UTI89_C4685)

6. putative phosphoribulokinase
   D-ribulose 5-phosphate + ATP <=> H+ + D-ribulose-1,5-bisphosphate + ADP  (cytosol)
   Genes: UTI89_C3858

7. D-ribulose-5-phosphate 3-epimerase
   D-ribulose 5-phosphate <=> D-xylulose 5-phosphate  (cytosol)
   Genes: (UTI89_C3884) or (UTI89_C4681)

8. transketolase II
   D-erythrose 4-phosphate + D-xylulose 5-phosphate <=> β-D-fructofuranose 6-phosphate + D-glyceraldehyde 3-phosphate  (cytosol)
   Genes: (UTI89_C2789 and UTI89_C4400) or (UTI89_C3323) or (UTI89_C4400) or (UTI89_C2789)

9. transaldolase B
   D-sedoheptulose 7-phosphate + D-glyceraldehyde 3-phosphate <=> β-D-fructofuranose 6-phosphate + D-erythrose 4-phosphate  (cytosol)
   Genes: (UTI89_C0009) or (UTI89_C2788) or (UTI89_C0828)

Subsystem: Rubisco shunt